One subsystem of Lactobacillus paralimentarius DSM 13961 = JCM 10707 (Tjmoutinho/Lactobacillus), a genome-scale metabolic model of Companilactobacillus paralimentarius: 8 reactions and 7 genes.
The model file names no subsystems; reactions are grouped by the subsystem or pathway that their identifiers have in BiGG, VMH, KEGG or MetaCyc, so a group may be only a fragment of its pathway.

- H2O + Glycerophosphocholine -> H+ + Glycerol-3-phosphate + Choline in the cytosol. sn-Glycero-3-phosphocholine glycerophosphohydrolase (EC 3.1.4.2, 3.1.4.46), encoded by 1423765_._4_._peg_._272 or 1423765_._4_._peg_._68.
- FAD + H+ + Glycerol-3-phosphate <-> Glycerone-phosphate + FADH2 in the cytosol. sn-Glycerol-3-phosphate:(acceptor) 2-oxidoreductase (EC 1.1.5.3, 1.1.99.5), encoded by 1423765_._4_._peg_._673.
- Glycerone-phosphate + Acyl-CoA <-> CoA + Acylglycerone phosphate in the cytosol. Acyl-CoA:glycerone-phosphate O-acyltransferase (EC 2.3.1.42), encoded by 1423765_._4_._peg_._1429.
- H2O + Glycerophosphoethanolamine <-> H+ + Glycerol-3-phosphate + Aminoethanol in the cytosol. sn-Glycero-3-phosphoethanolamine glycerophosphohydrolase (EC 3.1.4.2, 3.1.4.46), encoded by 1423765_._4_._peg_._272 or 1423765_._4_._peg_._68.
- CTP + Glycerol-3-phosphate -> PPi + CDPglycerol in the cytosol. CTP:sn-glycerol-3-phosphate cytidylyltransferase (EC 2.7.7.39), no gene assigned.
- Aminoethanol <-> NH3 + Acetaldehyde in the cytosol. ethanolamine ammonia-lyase (acetaldehyde-forming) (EC 4.3.1.7), encoded by 1423765_._4_._peg_._1348.
- ATP + Choline <-> ADP + H+ + Phosphocholine in the cytosol. ATP:choline phosphotransferase (EC 2.7.1.32), encoded by 1423765_._4_._peg_._907.
- CTP + Phosphoethanolamine <-> PPi + CDPethanolamine in the cytosol. CTP:ethanolamine-phosphate cytidylyltransferase (EC 2.7.7.14), encoded by 1423765_._4_._peg_._2357.

Subsystem: Glycerophospholipid metabolism